Degradation of aromatic compounds - Roseobacter ponti
KEGG pathway rpon01220
Organism: Roseobacter ponti (Prokaryotes > Bacteria > Alphaproteobacteria > Roseobacter)
Derived from the reference map by orthology, which does not show that the pathway is active here.
Class: Pathway map

[Reactions]
  Catechol => 2-Hydroxymuconate semialdehyde. Catechol + Oxygen <=> 2-Hydroxymuconate semialdehyde (R00816, EC 1.13.11.2). Catalysed by catechol 2,3-dioxygenase: G3256_02045.
  2-Hydroxymuconate <=> gamma-Oxalocrotonate (R03966, EC 5.3.2.6). Catalysed by 4-oxalocrotonate tautomerase: G3256_06715.
  4-Methylcatechol => 2-Hydroxy-5-methyl-cis,cis-muconic semialdehyde. 4-Methylcatechol + Oxygen <=> 2-Hydroxy-5-methyl-cis,cis-muconic semialdehyde (R05295, EC 1.13.11.2). Catalysed by catechol 2,3-dioxygenase: G3256_02045.
  2-Hydroxy-5-methyl-cis,cis-muconate <=> 2-Oxo-5-methyl-cis-muconate (R05389, EC 5.3.2.6). Catalysed by 4-oxalocrotonate tautomerase: G3256_06715.
  trans-Cinnamate => cis-3-(3-Carboxyethenyl)-3,5-cyclohexadiene-1,2-diol. trans-Cinnamate + Oxygen + NADH + H+ <=> cis-3-(3-Carboxyethenyl)-3,5-cyclohexadiene-1,2-diol + NAD+ (R06783, EC 1.14.12.19). Catalysed by 3-phenylpropionate/trans-cinnamate dioxygenase ferredoxin reductase component: G3256_17310.
  trans-3-Hydroxycinnamate => trans-2,3-Dihydroxycinnamate. trans-3-Hydroxycinnamate + Oxygen + NADH + H+ <=> trans-2,3-Dihydroxycinnamate + H2O + NAD+ (R06787, EC 1.14.13.127). Catalysed by 3-(3-hydroxy-phenyl)propionate hydroxylase: G3256_12235.
  2-Oxo-2,3-dihydrofuran-5-acetate => 3-Oxoadipate. 2-Oxo-2,3-dihydrofuran-5-acetate + H2O <=> 3-Oxoadipate (R02991, EC 3.1.1.24). Catalysed by 3-oxoadipate enol-lactonase: pcaD (G3256_13710).
  3,4-Dihydroxybenzoate => 3-Carboxy-cis,cis-muconate. 3,4-Dihydroxybenzoate + Oxygen <=> 3-Carboxy-cis,cis-muconate (R01631, EC 1.13.11.3). Catalysed by protocatechuate 3,4-dioxygenase, alpha subunit: pcaG (G3256_03705); protocatechuate 3,4-dioxygenase, beta subunit: pcaH (G3256_03710).
  3-Carboxy-cis,cis-muconate => 2-Carboxy-2,5-dihydro-5-oxofuran-2-acetate. 2-Carboxy-2,5-dihydro-5-oxofuran-2-acetate <=> 3-Carboxy-cis,cis-muconate (R03307, EC 5.5.1.2). Catalysed by 3-carboxy-cis,cis-muconate cycloisomerase: G3256_13715.
  2-Carboxy-2,5-dihydro-5-oxofuran-2-acetate => 2-Oxo-2,3-dihydrofuran-5-acetate. 2-Carboxy-2,5-dihydro-5-oxofuran-2-acetate <=> 2-Oxo-2,3-dihydrofuran-5-acetate + CO2 (R03470, EC 4.1.1.44). Catalysed by 4-carboxymuconolactone decarboxylase: G3256_06050, G3256_06670, pcaC (G3256_08610).
  4-Hydroxybenzoate => 3,4-Dihydroxybenzoate. 4-Hydroxybenzoate + Oxygen + NADPH + H+ <=> 3,4-Dihydroxybenzoate + NADP+ + H2O (R01298, EC 1.14.13.2). Catalysed by p-hydroxybenzoate 3-monooxygenase: pobA (G3256_03715).
  4-Hydroxybenzoate => 4-Hydroxybenzoyl-CoA. ATP + 4-Hydroxybenzoate + CoA <=> AMP + Diphosphate + 4-Hydroxybenzoyl-CoA (R01300, EC 6.2.1.27). Catalysed by 4-hydroxybenzoate-CoA ligase: G3256_16625.
  2,3-Dihydroxytoluene => 2-Hydroxy-6-keto-2,4-heptadienoate. 2,3-Dihydroxytoluene + Oxygen <=> 2-Hydroxy-6-keto-2,4-heptadienoate (R04089, EC 1.13.11.2). Catalysed by catechol 2,3-dioxygenase: G3256_02045.
  epsilon-Caprolactone => 6-Hydroxyhexanoic acid. epsilon-Caprolactone + H2O <=> 6-Hydroxyhexanoic acid (R03751, EC 3.1.1.17). Catalysed by gluconolactonase: G3256_14935.
  3-Vinylcatechol => 2-Hydroxy-6-oxoocta-2,4,7-trienoate. 3-Vinylcatechol + Oxygen <=> 2-Hydroxy-6-oxoocta-2,4,7-trienoate (R05404, EC 1.13.11.2). Catalysed by catechol 2,3-dioxygenase: G3256_02045.
  2,4-Dichlorophenoxyacetate => 2,4-Dichlorophenol. 2,4-Dichlorophenoxyacetate + 2-Oxoglutarate + Oxygen <=> 2,4-Dichlorophenol + Glyoxylate + Succinate + CO2 (R05419, EC 1.14.11.-). Catalysed by 2,4-dichlorophenoxyacetate dioxygenase: G3256_16575.
  2,4-Dichlorophenol => 3,5-Dichlorocatechol. 2,4-Dichlorophenol + Oxygen + NADPH + H+ <=> 3,5-Dichlorocatechol + NADP+ + H2O (R03997, EC 1.14.13.20). Catalysed by 2,4-dichlorophenol 6-monooxygenase: G3256_03730.
  4-Chlorophenoxyacetate => 4-Chlorophenol. 4-Chlorophenoxyacetate + 2-Oxoglutarate + Oxygen <=> 4-Chlorophenol + Glyoxylate + Succinate + CO2 (R05493, EC 1.14.11.-). Catalysed by 2,4-dichlorophenoxyacetate dioxygenase: G3256_16575.
  4-Chlorophenol => 4-Chlorocatechol. 4-Chlorophenol + Oxygen + NADPH + H+ <=> 4-Chlorocatechol + NADP+ + H2O (R05441, EC 1.14.13.20). Catalysed by 2,4-dichlorophenol 6-monooxygenase: G3256_03730.
  3-(3-Hydroxyphenyl)propanoic acid => 3-(2,3-Dihydroxyphenyl)propanoate. 3-(3-Hydroxyphenyl)propanoic acid + Oxygen + NADH + H+ <=> 3-(2,3-Dihydroxyphenyl)propanoate + H2O + NAD+ (R06786, EC 1.14.13.127). Catalysed by 3-(3-hydroxy-phenyl)propionate hydroxylase: G3256_12235.
  Phenylpropanoate => cis-3-(Carboxy-ethyl)-3,5-cyclo-hexadiene-1,2-diol. Phenylpropanoate + Oxygen + NADH + H+ <=> cis-3-(Carboxy-ethyl)-3,5-cyclo-hexadiene-1,2-diol + NAD+ (R06782, EC 1.14.12.19). Catalysed by 3-phenylpropionate/trans-cinnamate dioxygenase ferredoxin reductase component: G3256_17310.
  1-Hydroxymethylnaphthalene => 1-Naphthaldehyde. 1-Hydroxymethylnaphthalene + NAD+ <=> 1-Naphthaldehyde + NADH + H+ (R06917, EC 1.1.1.1). Catalysed by S-(hydroxymethyl)glutathione dehydrogenase / alcohol dehydrogenase: G3256_03880, G3256_13725.
  (2-Naphthyl)methanol => 2-Naphthaldehyde. (2-Naphthyl)methanol + NAD+ <=> 2-Naphthaldehyde + NADH + H+ (R06927, EC 1.1.1.1). Catalysed by S-(hydroxymethyl)glutathione dehydrogenase / alcohol dehydrogenase: G3256_03880, G3256_13725.
